Arginine and proline metabolism in an organism or community that the file does not name
Subsystem of JX_bin_7_pep (JianfengLiu1/Biohydrogen_GEMs_iMeta), a genome-scale metabolic model of an organism or community that the file does not name. It holds 18 reactions and 9 genes.
The model file names no subsystems; reactions are grouped by the subsystem or pathway that their identifiers have in BiGG, VMH, KEGG or MetaCyc, so a group may be only a fragment of its pathway.

1. Acetylornithine transaminase, EC 2.6.1.11
   N2-Acetyl-L-ornithine + 2-Oxoglutarate <-> N-Acetyl-L-glutamate 5-semialdehyde + L-Glutamate  (cytosol)
   Genes: JX_bin_7_GM000851

2. N-acetyl-g-glutamyl-phosphate reductase, EC 1.2.1.38
   N-Acetyl-L-glutamate 5-semialdehyde + NADP+ + Phosphate <-> N-Acetyl-L-glutamyl 5-phosphate + H+ + NADPH  (cytosol)
   Genes: JX_bin_7_GM001345

3. N-acetylglutamate synthase, EC 2.3.1.1
   Acetyl-CoA + L-Glutamate -> N-Acetyl-L-glutamate + CoA + H+  (cytosol)
   Genes: JX_bin_7_GM001186

4. Glutamate 5-kinase, EC 2.7.2.11
   ATP + L-Glutamate -> ADP + L-Glutamate 5-phosphate  (cytosol)
   Genes: JX_bin_7_GM000169

5. Glutamate-5-semialdehyde dehydrogenase, EC 1.2.1.41
   L-Glutamate 5-phosphate + H+ + NADPH -> L-Glutamate 5-semialdehyde + NADP+ + Phosphate  (cytosol)
   Genes: JX_bin_7_GM000419

6. L-glutamate 5-semialdehyde dehydratase (spontaneous)
   L-Glutamate 5-semialdehyde -> 1-Pyrroline-5-carboxylate + H2O + H+  (cytosol)
   Genes: none (spontaneous)

7. Pyrroline-5-carboxylate reductase, EC 1.5.1.2
   1-Pyrroline-5-carboxylate + 2 H+ + NADPH -> NADP+ + L-Proline  (cytosol)
   Genes: JX_bin_7_GM000944

8. Ornithine transaminase, EC 2.6.1.13
   2-Oxoglutarate + Ornithine <-> L-Glutamate 5-semialdehyde + L-Glutamate  (cytosol)
   Genes: JX_bin_7_GM000851

9. Glutamate 5 semialdehyde dehydrogenase, EC 1.2.1.41
   L-Glutamate 5-phosphate + H+ + NADH -> L-Glutamate 5-semialdehyde + NAD+ + Phosphate  (cytosol)
   Genes: JX_bin_7_GM000419

10. Carbamoyl-phosphate synthase (glutamine-hydrolysing), EC 6.3.5.5
   2 ATP + L-Glutamine + H2O + Bicarbonate -> 2 ADP + Carbamoyl phosphate + L-Glutamate + 2 H+ + Phosphate  (cytosol)
   Genes: JX_bin_7_GM000470

11. Ornithine Decarboxylase, EC 4.1.1.17
   H+ + Ornithine -> CO2 + Putrescine  (cytosol)
   Genes: JX_bin_7_GM001334

12. Putrescine Transaminase, EC 2.6.1.29, 2.6.1.82
   2-Oxoglutarate + Putrescine -> 4-Aminobutanal + L-Glutamate  (cytosol)
   Genes: JX_bin_7_GM000851

13. Aminobutyraldehyde dehydrogenase, EC 1.2.1.-, 1.2.1.19, 1.2.1.3
   4-Aminobutanal + H2O + NAD+ -> 4-Aminobutanoate + 2 H+ + NADH  (cytosol)
   Genes: JX_bin_7_GM001444

14. 4-aminobutyrate transaminase, EC 2.6.1.19
   4-Aminobutanoate + 2-Oxoglutarate -> L-Glutamate + Succinic semialdehyde  (cytosol)
   Genes: JX_bin_7_GM000851

15. Succinate-semialdehyde dehydrogenase (NAD), EC 1.2.1.16, 1.2.1.24
   H2O + NAD+ + Succinic semialdehyde -> 2 H+ + NADH + Succinate  (cytosol)

16. Argininosuccinate lyase, EC 4.3.2.1
   N(omega)-(L-Arginino)succinate <-> L-Arginine + Fumarate  (cytosol)

17. Arginine decarboxylase, EC 4.1.1.19
   L-Arginine + H+ -> Agmatine + CO2  (cytosol)
   Genes: JX_bin_7_GM001334

18. Agmatinase, EC 3.5.3.11
   Agmatine + H2O -> Putrescine + Urea  (cytosol)